Cardiolipin Biosynthesis CL(22:5(4Z,7Z,10Z,13Z,16Z)/18:2(9Z,12Z)/22:5(4Z,7Z,10Z,13Z,16Z)/22:6(4Z,7Z,10Z,13Z,16Z,19Z)) (SMP0080137, PW081153)

Organism: Bos taurus
Category: Metabolic

Description:
Cardiolipin (CL) is an important component of the inner mitochondrial membrane where it constitutes about 20% of the total lipid composition. It is essential for the optimal function of numerous enzymes that are involved in mitochondrial energy metabolism. (Wikipedia) Cardiolipin biosynthesis occurs mainly in the mitochondria, but there also exists an alternative synthesis route for CDP-diacylglycerol that takes place in the endoplasmic reticulum. This second route may supplement this pathway. All membrane-localized enzymes are coloured dark green in the image. First, dihydroxyacetone phosphate (or glycerone phosphate) from glycolysis is used by the cytosolic enzyme glycerol-3-phosphate dehydrogenase [NAD(+)] to synthesize sn-glycerol 3-phosphate. Second, the mitochondrial outer membrane enzyme glycerol-3-phosphate acyltransferase esterifies an acyl-group to the sn-1 position of sn-glycerol 3-phosphate to form 1-acyl-sn-glycerol 3-phosphate (lysophosphatidic acid or LPA). Third, the enzyme 1-acyl-sn-glycerol-3-phosphate acyltransferase converts LPA into phosphatidic acid (PA or 1,2-diacyl-sn-glycerol 3-phosphate) by esterifying an acyl-group to the sn-2 position of the glycerol backbone. PA is then transferred to the inner mitochondrial membrane to continue cardiolipin synthesis. Fourth, magnesium-dependent phosphatidate cytidylyltransferase catalyzes the conversion of PA into CDP-diacylglycerol. Fifth, CDP-diacylglycerol--glycerol-3-phosphate 3-phosphatidyltransferase synthesizes phosphatidylglycerophosphate (PGP). Sixth, phosphatidylglycerophosphatase and protein-tyrosine phosphatase dephosphorylates PGP to form phosphatidylglycerol (PG). Last, cardiolipin synthase catalyzes the synthesis of cardiolipin by transferring a phosphatidyl group from a second CDP-diacylglycerol to PG. It requires a divalent metal cation cofactor.

Steps:
1. NADH + Dihydroxyacetone phosphate + Hydrogen Ion => NAD + Glycerol 3-phosphate; enzyme: Glycerol-3-phosphate dehydrogenase [NAD(+)], cytoplasmic (GPD1)
2. Osbondoyl-CoA + Glycerol 3-phosphate => Coenzyme A + LPA(22:5(4Z,7Z,10Z,13Z,16Z)/0:0); enzyme: Dihydroxyacetone phosphate acyltransferase (GNPAT)
3. Linoleoyl-CoA + LPA(22:5(4Z,7Z,10Z,13Z,16Z)/0:0) => PA(22:5(4Z,7Z,10Z,13Z,16Z)/18:2(9Z,12Z)) + Coenzyme A; enzyme: 1-acyl-sn-glycerol-3-phosphate acyltransferase delta (AGPAT4)
4. Transport: PA(22:5(4Z,7Z,10Z,13Z,16Z)/18:2(9Z,12Z)) [Mitochondrial Outer Membrane] => PA(22:5(4Z,7Z,10Z,13Z,16Z)/18:2(9Z,12Z)) [Mitochondrial Inner Membrane]
5. PA(22:5(4Z,7Z,10Z,13Z,16Z)/18:2(9Z,12Z)) + Cytidine triphosphate => CDP-DG(22:5(4Z,7Z,10Z,13Z,16Z)/18:2(9Z,12Z)) + Pyrophosphate; enzyme: Phosphatidate cytidylyltransferase 2 (CDS2); EC 2.7.7.41
6. CDP-DG(22:5(4Z,7Z,10Z,13Z,16Z)/18:2(9Z,12Z)) + Glycerol 3-phosphate => Cytidine monophosphate + PGP(22:5(4Z,7Z,10Z,13Z,16Z)/18:2(9Z,12Z)); enzyme: CDP-diacylglycerol--glycerol-3-phosphate 3-phosphatidyltransferase, mitochondrial (PGS1); EC 2.7.8.5
7. Water + PGP(22:5(4Z,7Z,10Z,13Z,16Z)/18:2(9Z,12Z)) => PG(22:5(4Z,7Z,10Z,13Z,16Z)/18:2(9Z,12Z)) + Phosphate; enzyme: Protein tyrosine phosphatase, mitochondrial 1 (PTPMT1)
8. PG(22:5(4Z,7Z,10Z,13Z,16Z)/18:2(9Z,12Z)) + CDP-DG(22:5(4Z,7Z,10Z,13Z,16Z)/22:6(4Z,7Z,10Z,13Z,16Z,19Z)) => Cytidine monophosphate + CL(22:5(4Z,7Z,10Z,13Z,16Z)/18:2(9Z,12Z)/22:5(4Z,7Z,10Z,13Z,16Z)/22:6(4Z,7Z,10Z,13Z,16Z,19Z)); enzyme: CRLS1 protein (CRLS1)

Linked pathways:
Glycolysis via Dihydroxyacetone phosphate

Proteins:
Glycerol-3-phosphate dehydrogenase [NAD(+)], cytoplasmic (GPD1, Q5EA88); Phosphatidate cytidylyltransferase 2 (CDS2, A0JNC1); Dihydroxyacetone phosphate acyltransferase (GNPAT, A4IF87); CDP-diacylglycerol--glycerol-3-phosphate 3-phosphatidyltransferase, mitochondrial (PGS1, Q2KJ28); CRLS1 protein (CRLS1, A5PJS7); Protein tyrosine phosphatase, mitochondrial 1 (PTPMT1, Q2NKZ7); 1-acyl-sn-glycerol-3-phosphate acyltransferase delta (AGPAT4, Q5E9R2)

Metabolites:
CDP-DG(22:5(4Z,7Z,10Z,13Z,16Z)/18:2(9Z,12Z)); CDP-DG(22:5(4Z,7Z,10Z,13Z,16Z)/22:6(4Z,7Z,10Z,13Z,16Z,19Z)); CL(22:5(4Z,7Z,10Z,13Z,16Z)/18:2(9Z,12Z)/22:5(4Z,7Z,10Z,13Z,16Z)/22:6(4Z,7Z,10Z,13Z,16Z,19Z)); Coenzyme A; Cytidine monophosphate; Cytidine triphosphate; Dihydroxyacetone phosphate; Glycerol 3-phosphate; Hydrogen Ion; LPA(22:5(4Z,7Z,10Z,13Z,16Z)/0:0); Linoleoyl-CoA; NAD; NADH; Osbondoyl-CoA; PA(22:5(4Z,7Z,10Z,13Z,16Z)/18:2(9Z,12Z)); PG(22:5(4Z,7Z,10Z,13Z,16Z)/18:2(9Z,12Z)); PGP(22:5(4Z,7Z,10Z,13Z,16Z)/18:2(9Z,12Z)); Phosphate; Pyrophosphate; Water